One subsystem of Lactobacillus salivarius strain SGL 03 (Tjmoutinho/Lactobacillus), a genome-scale metabolic model of Ligilactobacillus salivarius: 12 reactions and 13 genes.
The model file names no subsystems; reactions are grouped by the subsystem or pathway that their identifiers have in BiGG, VMH, KEGG or MetaCyc, so a group may be only a fragment of its pathway.

- NAD + Sorbitol 6-phosphate <-> NADH + H+ + D-fructose-6-phosphate in the cytosol. D-sorbitol-6-phosphate:NAD 2-oxidoreductase (EC 1.1.1.140), encoded by 1624__SBML_DOTrSBML_DOT__peg_._97 or 1624__SBML_DOTrSBML_DOT__peg_._97.
- ATP + L-Fucose <-> ADP + H+ + L-Fucose 1-phosphate in the cytosol. ATP:6-deoxy-L-galactose 1-phosphotransferase (EC 2.7.1.52), encoded by 1624__SBML_DOTrSBML_DOT__peg_._1747.
- ATP + D-Fructose <-> ADP + H+ + D-fructose-1-phosphate in the cytosol. ATP:D-fructose 1-phosphotransferase (EC 2.7.1.3), encoded by 1624__SBML_DOTrSBML_DOT__peg_._377.
- ATP + D-fructose-1-phosphate <-> ADP + H+ + D-fructose-1,6-bisphosphate in the cytosol. ATP:D-fructose-1-phosphate 6-phosphotransferase (EC 2.7.1.56), encoded by 1624__SBML_DOTrSBML_DOT__peg_._1747 or 1624__SBML_DOTrSBML_DOT__peg_._1595.
- D-fructose-1-phosphate <-> Glycerone-phosphate + D-Glyceraldehyde in the cytosol. D-Fructose 1-phosphate D-glyceraldehyde-3-phosphate-lyase (EC 4.1.2.13), encoded by 1624__SBML_DOTrSBML_DOT__peg_._1567.
- L-Rhamnulose 1-phosphate <-> Glycerone-phosphate + L-Lactaldehyde in the cytosol. L-Rhamnulose-1-phosphate lactaldehyde-lyase (EC 4.1.2.19), encoded by 1624__SBML_DOTrSBML_DOT__peg_._7 or 1624__SBML_DOTrSBML_DOT__peg_._347.
- ATP + D-Glyceraldehyde <-> ADP + H+ + Glyceraldehyde3-phosphate in the cytosol. ATP:D-glyceraldehyde 3-phosphotransferase (EC 2.7.1.28), encoded by 1624__SBML_DOTrSBML_DOT__peg_._547.
- L-Fucose <-> L-Fuculose in the cytosol. L-fucose aldose-ketose-isomerase (EC 5.3.1.25, 5.3.1.3), encoded by 1624__SBML_DOTrSBML_DOT__peg_._160.
- ATP + L-Fuculose <-> ADP + H+ + L-Fuculose1-phosphate in the cytosol. ATP:L-fuculose 1-phosphotransferase (EC 2.7.1.51), encoded by 1624__SBML_DOTrSBML_DOT__peg_._159.
- L-Rhamnose <-> L-Rhamnulose in the cytosol. L-Rhamnose ketol-isomerase (EC 5.3.1.14), encoded by 1624__SBML_DOTrSBML_DOT__peg_._6 or 1624__SBML_DOTrSBML_DOT__peg_._6.
- ATP + L-Rhamnulose <-> ADP + H+ + L-Rhamnulose 1-phosphate in the cytosol. ATP:L-rhamnulose 1-phosphotransferase (EC 2.7.1.5), encoded by 1624__SBML_DOTrSBML_DOT__peg_._5.
- D-mannose-6-phosphate <-> D-Mannose1-phosphate in the cytosol. D-Mannose 6-phosphate 1,6-phosphomutase (EC 5.4.2.8), encoded by 1624__SBML_DOTrSBML_DOT__peg_._728.

Genes: 1624__SBML_DOTrSBML_DOT__peg_._159, 1624__SBML_DOTrSBML_DOT__peg_._547, 1624__SBML_DOTrSBML_DOT__peg_._1747, 1624__SBML_DOTrSBML_DOT__peg_._1595, 1624__SBML_DOTrSBML_DOT__peg_._5, 1624__SBML_DOTrSBML_DOT__peg_._97, 1624__SBML_DOTrSBML_DOT__peg_._377, 1624__SBML_DOTrSBML_DOT__peg_._1567, 1624__SBML_DOTrSBML_DOT__peg_._160, 1624__SBML_DOTrSBML_DOT__peg_._6, 1624__SBML_DOTrSBML_DOT__peg_._7, 1624__SBML_DOTrSBML_DOT__peg_._347, 1624__SBML_DOTrSBML_DOT__peg_._728

Subsystem: Fructose and mannose metabolism